A KEGG organism pathway
Organism: Halopseudomonas aestusnigri (Prokaryotes > Bacteria > other Gammaproteobacteria > Halopseudomonas) (part 8 of 8)
Projected from a reference pathway through KEGG orthologs, so not all of it need apply to this organism.

Further reactions:
Creatinine <=> N-Methylhydantoin. Creatinine + H2O <=> N-Methylhydantoin + Ammonia (R02922, EC 3.5.4.21). Catalysed by cytosine/creatinine deaminase: LO767_14120, codA.
L-Glutamate 5-semialdehyde <=> L-Glutamate. L-Glutamate 5-semialdehyde + NAD+ + H2O <=> L-Glutamate + NADH + H+ (R00245, EC 1.2.1.88). Catalysed by RHH-type transcriptional regulator, proline utilization regulon repressor / proline dehydrogenase / delta 1-pyrroline-5-carboxylate dehydrogenase: putA.
3'-Phosphoadenylyl sulfate <=> Adenylyl sulfate. 3'-Phosphoadenylyl sulfate + H2O <=> Adenylyl sulfate + Orthophosphate (R00508, EC 3.1.3.7). Catalysed by 3'(2'), 5'-bisphosphate nucleotidase: cysQ (LO767_09945).
sn-Glycerol 3-phosphate <=> Glycerone phosphate. sn-Glycerol 3-phosphate + NAD+ <=> Glycerone phosphate + NADH + H+ (R00842, EC 1.1.1.94). Catalysed by glycerol-3-phosphate dehydrogenase (NAD(P)+): LO767_05850.
sn-Glycerol 3-phosphate <=> Glycerone phosphate. sn-Glycerol 3-phosphate + NADP+ <=> Glycerone phosphate + NADPH + H+ (R00844, EC 1.1.1.94). Catalysed by glycerol-3-phosphate dehydrogenase (NAD(P)+): LO767_05850.
sn-Glycerol 3-phosphate <=> Glycerol. ATP + Glycerol <=> ADP + sn-Glycerol 3-phosphate (R00847, EC 2.7.1.30). Catalysed by glycerol kinase: glpK (LO767_09540).
sn-Glycerol 3-phosphate <=> Glycerone phosphate. sn-Glycerol 3-phosphate + FAD <=> Glycerone phosphate + FADH2 (R00848, EC 1.1.5.3). Catalysed by glycerol-3-phosphate dehydrogenase: glpD (LO767_09530).
sn-Glycerol 3-phosphate <=> 1-Acyl-sn-glycerol 3-phosphate. Acyl phosphate + sn-Glycerol 3-phosphate <=> 1-Acyl-sn-glycerol 3-phosphate + Orthophosphate (R12241, EC 2.3.1.275). Catalysed by acyl phosphate:glycerol-3-phosphate acyltransferase: plsY (LO767_00985).
1,2-Diacyl-sn-glycerol <=> Phosphatidate. ATP + 1,2-Diacyl-sn-glycerol <=> ADP + Phosphatidate (R02240, EC 2.7.1.107). Catalysed by diacylglycerol kinase (ATP): LO767_16105.
3-(Methylthio)propanoate <=> 1,2-Dihydroxy-5-(methylthio)pent-1-en-3-one. 1,2-Dihydroxy-5-(methylthio)pent-1-en-3-one + Oxygen <=> 3-(Methylthio)propanoate + Formate + CO (R07363, EC 1.13.11.53). Catalysed by 1,2-dihydroxy-3-keto-5-methylthiopentene dioxygenase: LO767_06015.
Ethanolamine <=> Acetaldehyde. Ethanolamine <=> Acetaldehyde + Ammonia (R00749, EC 4.3.1.7). Catalysed by ethanolamine ammonia-lyase large subunit: LO767_09290; ethanolamine ammonia-lyase small subunit: eutC (LO767_09285).
CDP-diacylglycerol <=> Phosphatidylglycerophosphate. CDP-diacylglycerol + sn-Glycerol 3-phosphate <=> CMP + Phosphatidylglycerophosphate (R01801, EC 2.7.8.5). Catalysed by CDP-diacylglycerol---glycerol-3-phosphate 3-phosphatidyltransferase: pgsA (LO767_07710).
Phosphatidylglycerophosphate <=> Phosphatidylglycerol. Phosphatidylglycerophosphate + H2O <=> Phosphatidylglycerol + Orthophosphate (R02029, EC 3.1.3.27). Catalysed by phosphatidylglycerophosphatase A: LO767_14500.
Cardiolipin <=> Phosphatidylglycerol. 2 Phosphatidylglycerol <=> Cardiolipin + Glycerol (R07390, EC 2.7.8.-). Catalysed by cardiolipin synthase A/B: cls (LO767_07385), LO767_10585.
Cardiolipin <=> Phosphatidylglycerol. Phosphatidylglycerol + Phosphatidylethanolamine <=> Cardiolipin + Ethanolamine (R11062, EC 2.7.8.-). Catalysed by cardiolipin synthase C: LO767_07375.
D-Glucose 6-phosphate <=> D-Fructose 6-phosphate (R00771, EC 5.3.1.9). Catalysed by glucose-6-phosphate isomerase: pgi.
Glutathione <=> Cys-Gly. Glutathione + H2O <=> Cys-Gly + L-Glutamate (R00494, EC 3.4.19.13). Catalysed by gamma-glutamyltranspeptidase / glutathione hydrolase: LO767_14130, ggt (LO767_15595).
Cys-Gly <=> Glycine + L-Cysteine. Cys-Gly + H2O <=> L-Cysteine + Glycine (R00899, EC 3.4.11.1, 3.4.11.2). Catalysed by leucyl aminopeptidase: LO767_12810; aminopeptidase N: pepN (LO767_08630).
Glutathione <=> (5-L-Glutamyl)-L-amino acid. Glutathione + L-Amino acid <=> Cys-Gly + (5-L-Glutamyl)-L-amino acid (R01262, EC 2.3.2.2). Catalysed by gamma-glutamyltranspeptidase / glutathione hydrolase: LO767_14130, ggt.
Glutathione <=> R-S-Glutathione. RX + Glutathione <=> Halide + R-S-Glutathione (R03522, EC 2.5.1.18). Catalysed by glutathione S-transferase: LO767_01350, LO767_09020, LO767_18090.
R-S-Glutathione <=> R-S-Cysteinylglycine. R-S-Glutathione + H2O <=> R-S-Cysteinylglycine + L-Glutamate (R03916, EC 2.3.2.2). Catalysed by gamma-glutamyltranspeptidase / glutathione hydrolase: LO767_14130, ggt.
R-S-Cysteinylglycine <=> S-Substituted L-cysteine. R-S-Cysteinylglycine + H2O <=> S-Substituted L-cysteine + Glycine (R04951, EC 3.4.11.1, 3.4.11.2). Catalysed by leucyl aminopeptidase: LO767_12810; aminopeptidase N: pepN.
Glutathione disulfide <=> Glutathione. 2 Glutathione + NADP+ <=> Glutathione disulfide + NADPH + H+ (R00115, EC 1.8.1.7). Catalysed by glutathione reductase (NADPH): gorA (LO767_07675).
Glutathione disulfide <=> Glutathione. Hydrogen peroxide + 2 Glutathione <=> Glutathione disulfide + 2 H2O (R00274, EC 1.11.1.9). Catalysed by glutathione peroxidase: LO767_09040.
Nitroalkane <=> Nitrite. Ethylnitronate + Oxygen + Reduced FMN <=> Acetaldehyde + Nitrite + FMN + H2O (R00025, EC 1.13.12.16). Catalysed by nitronate monooxygenase: LO767_14550, LO767_16785.
Peptide <=> L-Proline. Peptide + H2O <=> L-Proline + Peptide (R00135, EC 3.4.11.5). Catalysed by proline iminopeptidase: pip (LO767_15130).
(R)-Malate <=> Pyruvate. (R)-Malate + NAD+ <=> Pyruvate + CO2 + NADH + H+ (R00215, EC 1.1.1.83). Catalysed by tartrate dehydrogenase/decarboxylase / D-malate dehydrogenase: LO767_12235.
4-Hydroxy-2-oxoglutarate <=> Glyoxylate. 4-Hydroxy-2-oxoglutarate <=> Pyruvate + Glyoxylate (R00470, EC 4.1.3.42). Catalysed by 2-dehydro-3-deoxyphosphogluconate aldolase / (4S)-4-hydroxy-2-oxoglutarate aldolase: LO767_10540.
L-Asparagine <=> L-Aspartate. L-Asparagine + H2O <=> L-Aspartate + Ammonia (R00485, EC 3.5.1.1). Catalysed by L-asparaginase: LO767_01865, LO767_12860.
ITP <=> IMP. ITP + H2O <=> IMP + Diphosphate (R00720, EC 3.6.1.66). Catalysed by XTP/dITP diphosphohydrolase: rdgB; nucleoside triphosphate diphosphatase: mazG.
ITP <=> IDP. ATP + IDP <=> ADP + ITP (R00722, EC 2.7.4.6). Catalysed by nucleoside-diphosphate kinase: ndk.
Ethanol <=> Acetaldehyde. Ethanol + NAD+ <=> Acetaldehyde + NADH + H+ (R00754, EC 1.1.1.1). Catalysed by S-(hydroxymethyl)glutathione dehydrogenase / alcohol dehydrogenase: LO767_10695; alcohol / (R,R)-butanediol / aldehyde dehydrogenase: LO767_09680.
ADP-ribose <=> D-Ribose 5-phosphate. ADP-ribose + H2O <=> AMP + D-Ribose 5-phosphate (R01054, EC 3.6.1.13, 3.6.1.-). Catalysed by ADP-ribose diphosphatase: LO767_11725, LO767_14225; ADP compounds hydrolase: nudE (LO767_01745).
Butanal <=> Butanoyl-CoA. Butanal + CoA + NAD+ <=> Butanoyl-CoA + NADH + H+ (R01172, EC 1.2.1.10). Catalysed by acetaldehyde dehydrogenase: LO767_17675.
O-Acetyl-L-homoserine <=> L-Homocysteine. O-Acetyl-L-homoserine + Hydrogen sulfide <=> L-Homocysteine + Acetate (R01287, EC 2.5.1.49). Catalysed by O-acetylhomoserine (thiol)-lyase: LO767_00810.
Acyl-[acyl-carrier protein] <=> trans-2,3-Dehydroacyl-[acyl-carrier protein]. Acyl-[acyl-carrier protein] + NADP+ <=> trans-2,3-Dehydroacyl-[acyl-carrier protein] + NADPH + H+ (R01404, EC 1.3.1.10). Catalysed by enoyl-[acyl-carrier protein] reductase I: fabI.
5-Methylcytosine <=> Thymine. 5-Methylcytosine + H2O <=> Thymine + Ammonia (R01411, EC 3.5.4.1). Catalysed by cytosine/creatinine deaminase: LO767_14120, codA.
Cob(I)alamin <=> Cobamide coenzyme. ATP + Cob(I)alamin <=> Triphosphate + Cobamide coenzyme (R01492, EC 2.5.1.17). Catalysed by cob(I)alamin adenosyltransferase: LO767_03540; cob(I)alamin adenosyltransferase: cobO.
2-Amino-2-deoxy-D-gluconate <=> 2-Dehydro-3-deoxy-D-gluconate. 2-Amino-2-deoxy-D-gluconate <=> 2-Dehydro-3-deoxy-D-gluconate + Ammonia (R01544, EC 4.3.1.9). Catalysed by glucosaminate ammonia-lyase: trxB (LO767_02085).
Deoxycytidine <=> dCMP. dCMP + H2O <=> Deoxycytidine + Orthophosphate (R01664, EC 3.1.3.5). Catalysed by 5'-nucleotidase: LO767_08445; 5'/3'-nucleotidase: surE.
Pyridoxal <=> Pyridoxamine. Pyridoxamine + H2O + Oxygen <=> Pyridoxal + Ammonia + Hydrogen peroxide (R01710, EC 1.4.3.5). Catalysed by pyridoxamine 5'-phosphate oxidase: pdxH.
Pyridoxal <=> Pyridoxine. Pyridoxine + Oxygen <=> Pyridoxal + Hydrogen peroxide (R01711, EC 1.4.3.5). Catalysed by pyridoxamine 5'-phosphate oxidase: pdxH.
(R)-S-Lactoylglutathione <=> (R)-Lactate. (R)-S-Lactoylglutathione + H2O <=> Glutathione + (R)-Lactate (R01736, EC 3.1.2.6). Catalysed by hydroxyacylglutathione hydrolase: LO767_02030, gloB (LO767_05075).
O-Acetyl-L-homoserine <=> L-Homoserine. Acetyl-CoA + L-Homoserine <=> CoA + O-Acetyl-L-homoserine (R01776, EC 2.3.1.31). Catalysed by homoserine O-acetyltransferase/O-succinyltransferase: LO767_14290, LO767_15420.
O-Acetyl-L-homoserine <=> L-Homocysteine. O-Acetyl-L-homoserine + Thiosulfate + Thioredoxin + H+ <=> L-Homocysteine + Sulfite + Thioredoxin disulfide + Acetate (R02026). Catalysed by O-acetylhomoserine (thiol)-lyase: LO767_00810.
Imidazole-4-acetaldehyde <=> Imidazole-4-acetate. Imidazole-4-acetaldehyde + NAD+ + H2O <=> Imidazole-4-acetate + NADH + H+ (R04065, EC 1.2.1.3). Catalysed by aldehyde dehydrogenase (NAD+): LO767_08195.
Nicotinamide-beta-riboside <=> Nicotinamide D-ribonucleotide. Nicotinamide D-ribonucleotide + H2O <=> Nicotinamide-beta-riboside + Orthophosphate (R02323, EC 3.1.3.5). Catalysed by 5'-nucleotidase: LO767_08445; 5'/3'-nucleotidase: surE.
Nicotinamide D-ribonucleotide <=> NAD+. NAD+ + H2O <=> AMP + Nicotinamide D-ribonucleotide (R00103, EC 3.6.1.22, 3.6.1.9). Catalysed by NAD+ diphosphatase: nudC; nucleoside triphosphate diphosphatase: mazG.
Nicotinamide D-ribonucleotide <=> NAD+. ATP + Nicotinamide D-ribonucleotide <=> Diphosphate + NAD+ (R00137, EC 2.7.7.18). Catalysed by nicotinate-nucleotide adenylyltransferase: nadD.
Nicotinamide D-ribonucleotide <=> Nicotinate D-ribonucleotide. Nicotinamide D-ribonucleotide + H2O <=> Nicotinate D-ribonucleotide + Ammonia (R02322, EC 3.5.1.42). Catalysed by nicotinamide-nucleotide amidase: LO767_03630.
Deoxyuridine <=> dUMP. dUMP + H2O <=> Deoxyuridine + Orthophosphate (R02102, EC 3.1.3.5). Catalysed by 5'-nucleotidase: LO767_08445; 5'/3'-nucleotidase: surE.
(R)-S-Lactoylglutathione <=> Methylglyoxal. (R)-S-Lactoylglutathione <=> Glutathione + Methylglyoxal (R02530, EC 4.4.1.5). Catalysed by lactoylglutathione lyase: gloA (LO767_07015), gloA (LO767_15460).
beta-D-Fructose 6-phosphate <=> alpha-D-Glucose 6-phosphate. alpha-D-Glucose 6-phosphate <=> beta-D-Fructose 6-phosphate (R02740, EC 5.3.1.9). Catalysed by glucose-6-phosphate isomerase: pgi.
3-Oxoacyl-[acyl-carrier protein] <=> (3R)-3-Hydroxyacyl-[acyl-carrier protein]. (3R)-3-Hydroxyacyl-[acyl-carrier protein] + NADP+ <=> 3-Oxoacyl-[acyl-carrier protein] + NADPH + H+ (R02767, EC 1.1.1.100). Catalysed by 3-oxoacyl-[acyl-carrier protein] reductase: LO767_03595, fabG, LO767_06905, LO767_08855, LO767_17995.
(3R)-3-Hydroxyacyl-[acyl-carrier protein] <=> trans-2,3-Dehydroacyl-[acyl-carrier protein]. (3R)-3-Hydroxyacyl-[acyl-carrier protein] <=> trans-2,3-Dehydroacyl-[acyl-carrier protein] + H2O (R10208, EC 4.2.1.59). Catalysed by 3-hydroxyacyl-[acyl-carrier protein] dehydratase / trans-2-decenoyl-[acyl-carrier protein] isomerase: fabA; 3-hydroxyacyl-[acyl-carrier-protein] dehydratase: fabZ.
UDP-N-acetylmuramoyl-L-alanine <=> UDP-N-acetylmuramoyl-L-alanyl-D-glutamate. ATP + UDP-N-acetylmuramoyl-L-alanine + D-Glutamate <=> ADP + Orthophosphate + UDP-N-acetylmuramoyl-L-alanyl-D-glutamate (R02783, EC 6.3.2.9). Catalysed by UDP-N-acetylmuramoylalanine--D-glutamate ligase: murD (LO767_02510).
UDP-N-acetylmuramoyl-L-alanyl-gamma-D-glutamyl-L-lysine <=> UDPMurNAc(oyl-L-Ala-D-gamma-Glu-L-Lys-D-Ala-D-Ala). ATP + UDP-N-acetylmuramoyl-L-alanyl-gamma-D-glutamyl-L-lysine + D-Alanyl-D-alanine <=> ADP + Orthophosphate + UDPMurNAc(oyl-L-Ala-D-gamma-Glu-L-Lys-D-Ala-D-Ala) (R04573, EC 6.3.2.10). Catalysed by UDP-N-acetylmuramoyl-tripeptide--D-alanyl-D-alanine ligase: LO767_02500.
UDPMurNAc(oyl-L-Ala-D-gamma-Glu-L-Lys-D-Ala-D-Ala) <=> MurAc(oyl-L-Ala-D-gamma-Glu-L-Lys-D-Ala-D-Ala)-diphospho-undecaprenol. UDPMurNAc(oyl-L-Ala-D-gamma-Glu-L-Lys-D-Ala-D-Ala) + di-trans,poly-cis-Undecaprenyl phosphate <=> UMP + MurAc(oyl-L-Ala-D-gamma-Glu-L-Lys-D-Ala-D-Ala)-diphospho-undecaprenol (R05629, EC 2.7.8.13). Catalysed by phospho-N-acetylmuramoyl-pentapeptide-transferase: mraY.
MurAc(oyl-L-Ala-D-gamma-Glu-L-Lys-D-Ala-D-Ala)-diphospho-undecaprenol <=> Undecaprenyl-diphospho-N-acetylmuramoyl-(N-acetylglucosamine)-L-alanyl-gamma-D-glutamyl-L-lysyl-D-alanyl-D-alanine. MurAc(oyl-L-Ala-D-gamma-Glu-L-Lys-D-Ala-D-Ala)-diphospho-undecaprenol + UDP-N-acetyl-alpha-D-glucosamine <=> Undecaprenyl-diphospho-N-acetylmuramoyl-(N-acetylglucosamine)-L-alanyl-gamma-D-glutamyl-L-lysyl-D-alanyl-D-alanine + UDP (R05662, EC 2.4.1.227). Catalysed by UDP-N-acetylglucosamine--N-acetylmuramyl-(pentapeptide) pyrophosphoryl-undecaprenol N-acetylglucosamine transferase: murG.
XTP <=> Xanthosine 5'-phosphate. XTP + H2O <=> Xanthosine 5'-phosphate + Diphosphate (R02720, EC 3.6.1.66). Catalysed by XTP/dITP diphosphohydrolase: rdgB.
Pantetheine <=> Pantetheine 4'-phosphate. ATP + Pantetheine <=> ADP + Pantetheine 4'-phosphate (R02971, EC 2.7.1.33). Catalysed by type III pantothenate kinase: LO767_14885.
UDP-N-acetylmuramoyl-L-alanine <=> UDP-N-acetylmuramate. ATP + UDP-N-acetylmuramate + L-Alanine <=> ADP + Orthophosphate + UDP-N-acetylmuramoyl-L-alanine (R03193, EC 6.3.2.8). Catalysed by UDP-N-acetylmuramate--alanine ligase: murC (LO767_02525).
4-Trimethylammoniobutanal <=> 4-Trimethylammoniobutanoate. 4-Trimethylammoniobutanal + NAD+ + H2O <=> 4-Trimethylammoniobutanoate + NADH + H+ (R03283, EC 1.2.1.3). Catalysed by aldehyde dehydrogenase (NAD+): LO767_08195.
2-Carboxy-2,5-dihydro-5-oxofuran-2-acetate <=> 2-Oxo-2,3-dihydrofuran-5-acetate. 2-Carboxy-2,5-dihydro-5-oxofuran-2-acetate <=> 2-Oxo-2,3-dihydrofuran-5-acetate + CO2 (R03470, EC 4.1.1.44). Catalysed by 4-carboxymuconolactone decarboxylase: LO767_17280.
3'-AMP <=> Adenosine. 3'-AMP + H2O <=> Adenosine + Orthophosphate (R01562, EC 3.1.3.6). Catalysed by 5'/3'-nucleotidase: surE.
3'-UMP <=> Uridine. 3'-UMP + H2O <=> Uridine + Orthophosphate (R01877, EC 3.1.3.6). Catalysed by 5'/3'-nucleotidase: surE.
Carbamate <=> Carbamoyl phosphate. ATP + Carbamate <=> ADP + Carbamoyl phosphate (R01395, EC 2.7.2.2, 6.3.5.5). Catalysed by carbamate kinase: arcC; carbamoyl-phosphate synthase large subunit: carB; carbamoyl-phosphate synthase small subunit: carA.
L-Selenocysteine <=> L-Alanine + Hydrogen selenide. L-Selenocysteine + Reduced acceptor <=> Hydrogen selenide + L-Alanine + Acceptor (R03599, EC 4.4.1.16). Catalysed by cysteine desulfurase / selenocysteine lyase: LO767_08170.
Hydrogen selenide <=> Selenophosphoric acid. ATP + Hydrogen selenide + H2O <=> AMP + Selenophosphoric acid + Orthophosphate (R03595, EC 2.7.9.3). Catalysed by selenide, water dikinase: selD (LO767_05895).
Selenophosphoric acid <=> L-Selenocysteinyl-tRNA(Sec). L-Seryl-tRNA(Sec) + Selenophosphoric acid <=> L-Selenocysteinyl-tRNA(Sec) + Orthophosphate (R08219, EC 2.9.1.1). Catalysed by L-seryl-tRNA(Ser) seleniumtransferase: selA (LO767_04200).
Glutaminyl-tRNA <=> L-Glutamine. ATP + L-Glutamine + tRNA(Gln) <=> AMP + Diphosphate + Glutaminyl-tRNA (R03652, EC 6.1.1.18). Catalysed by glutaminyl-tRNA synthetase: LO767_06895.
Phylloquinone <=> Phylloquinol. Phylloquinone + NADH + H+ <=> Phylloquinol + NAD+ (R03816, EC 1.6.5.2). Catalysed by NAD(P)H dehydrogenase (quinone): wrbA.
Glutaminyl-tRNA <=> L-Glutamyl-tRNA(Gln). Glutaminyl-tRNA + L-Glutamate + Orthophosphate + ADP <=> L-Glutamyl-tRNA(Gln) + L-Glutamine + ATP + H2O (R03905, EC 6.3.5.7). Catalysed by aspartyl-tRNA(Asn)/glutamyl-tRNA(Gln) amidotransferase subunit A: LO767_12220, gatA (LO767_12910); aspartyl-tRNA(Asn)/glutamyl-tRNA(Gln) amidotransferase subunit B: gatB (LO767_12915); aspartyl-tRNA(Asn)/glutamyl-tRNA(Gln) amidotransferase subunit C: gatC (LO767_12905).
3'-CMP <=> Cytidine. 3'-CMP + H2O <=> Cytidine + Orthophosphate (R02370, EC 3.1.3.6). Catalysed by 5'/3'-nucleotidase: surE.
3-Hydroxyisovaleryl-CoA <=> 3-Methylcrotonyl-CoA. 3-Hydroxyisovaleryl-CoA <=> 3-Methylcrotonyl-CoA + H2O (R04137, EC 4.2.1.17). Catalysed by 3-hydroxyacyl-CoA dehydrogenase / enoyl-CoA hydratase / 3-hydroxybutyryl-CoA epimerase: LO767_13400; 3-hydroxyacyl-CoA dehydrogenase / enoyl-CoA hydratase / 3-hydroxybutyryl-CoA epimerase / enoyl-CoA isomerase: fadB.
(2S,3S)-3-Hydroxy-2-methylbutanoyl-CoA <=> 2-Methylacetoacetyl-CoA. (2S,3S)-3-Hydroxy-2-methylbutanoyl-CoA + NAD+ <=> 2-Methylacetoacetyl-CoA + NADH + H+ (R04203, EC 1.1.1.35). Catalysed by 3-hydroxyacyl-CoA dehydrogenase / enoyl-CoA hydratase / 3-hydroxybutyryl-CoA epimerase: LO767_13400; 3-hydroxyacyl-CoA dehydrogenase / enoyl-CoA hydratase / 3-hydroxybutyryl-CoA epimerase / enoyl-CoA isomerase: fadB.
(2S,3S)-3-Hydroxy-2-methylbutanoyl-CoA <=> 2-Methylbut-2-enoyl-CoA. (2S,3S)-3-Hydroxy-2-methylbutanoyl-CoA <=> 2-Methylbut-2-enoyl-CoA + H2O (R04204, EC 4.2.1.17). Catalysed by 3-hydroxyacyl-CoA dehydrogenase / enoyl-CoA hydratase / 3-hydroxybutyryl-CoA epimerase: LO767_13400; 3-hydroxyacyl-CoA dehydrogenase / enoyl-CoA hydratase / 3-hydroxybutyryl-CoA epimerase / enoyl-CoA isomerase: fadB.
2-Methylbut-2-enoyl-CoA <=> (S)-2-Methylbutanoyl-CoA. (S)-2-Methylbutanoyl-CoA + Acceptor <=> 2-Methylbut-2-enoyl-CoA + Reduced acceptor (R03172, EC 1.3.8.7). Catalysed by acyl-CoA dehydrogenase: LO767_07265, LO767_10075, LO767_16365.
5-Hydroxyindoleacetaldehyde <=> 5-Hydroxyindoleacetate. 5-Hydroxyindoleacetaldehyde + NAD+ + H2O <=> 5-Hydroxyindoleacetate + H+ + NADH (R04903, EC 1.2.1.3). Catalysed by aldehyde dehydrogenase (NAD+): LO767_08195.
Selenohomocysteine <=> L-Selenomethionine. Selenohomocysteine + 5-Methyltetrahydropteroyltri-L-glutamate <=> L-Selenomethionine + Tetrahydropteroyltri-L-glutamate (R09365, EC 2.1.1.13, 2.1.1.14). Catalysed by 5-methyltetrahydrofolate--homocysteine methyltransferase: metH; 5-methyltetrahydropteroyltriglutamate--homocysteine methyltransferase: LO767_09140.
L-Selenomethionine <=> Selenomethionyl-tRNA(Met). ATP + L-Selenomethionine + tRNA(Met) <=> AMP + Diphosphate + Selenomethionyl-tRNA(Met) (R04773, EC 6.1.1.10). Catalysed by methionyl-tRNA synthetase: metG (LO767_07095).
Guanosine 3'-phosphate <=> Guanosine. Guanosine 3'-phosphate + H2O <=> Guanosine + Orthophosphate (R02148, EC 3.1.3.6). Catalysed by 5'/3'-nucleotidase: surE.
trans-3-Chloroacrylic acid <=> trans-3-Chloroallyl aldehyde. trans-3-Chloroallyl aldehyde + H2O <=> trans-3-Chloroacrylic acid + 2 H+ (R05237, EC 1.2.1.3). Catalysed by aldehyde dehydrogenase (NAD+): LO767_08195.
trans-3-Chloroallyl aldehyde <=> trans-3-Chloro-2-propene-1-ol. trans-3-Chloro-2-propene-1-ol + NAD+ <=> trans-3-Chloroallyl aldehyde + NADH + H+ (R05233, EC 1.1.1.1). Catalysed by S-(hydroxymethyl)glutathione dehydrogenase / alcohol dehydrogenase: LO767_10695.
cis-3-Chloroacrylic acid <=> cis-3-Chloroallyl aldehyde. cis-3-Chloroallyl aldehyde + H2O <=> cis-3-Chloroacrylic acid + 2 H+ (R05238, EC 1.2.1.3). Catalysed by aldehyde dehydrogenase (NAD+): LO767_08195.
cis-3-Chloroallyl aldehyde <=> cis-3-Chloro-2-propene-1-ol. cis-3-Chloro-2-propene-1-ol + NAD+ <=> cis-3-Chloroallyl aldehyde + NADH + H+ (R05234, EC 1.1.1.1). Catalysed by S-(hydroxymethyl)glutathione dehydrogenase / alcohol dehydrogenase: LO767_10695.
Chloroacetic acid <=> Chloroacetaldehyde. Chloroacetaldehyde + NAD+ + H2O <=> Chloroacetic acid + NADH + H+ (R05286, EC 1.2.1.3). Catalysed by aldehyde dehydrogenase (NAD+): LO767_08195.
4-Chlorocatechol <=> 5-Chloro-2-hydroxymuconic semialdehyde. 4-Chlorocatechol + Oxygen <=> 5-Chloro-2-hydroxymuconic semialdehyde (R05406, EC 1.13.11.2). Catalysed by catechol 2,3-dioxygenase: LO767_17655.
Biuret <=> Urea-1-carboxylate. Biuret + H2O <=> Urea-1-carboxylate + Ammonia (R05563, EC 3.5.1.84). Catalysed by biuret amidohydrolase: LO767_07790, LO767_18010.
(R,R)-Tartaric acid <=> 2-Hydroxy-3-oxosuccinate. (R,R)-Tartaric acid + NAD+ <=> 2-Hydroxy-3-oxosuccinate + NADH + H+ (R06180, EC 1.1.1.93). Catalysed by tartrate dehydrogenase/decarboxylase / D-malate dehydrogenase: LO767_12235.
(S)-2-Aminobutanoate <=> 2-Oxobutanoate. (S)-2-Aminobutanoate + 2-Oxoglutarate <=> 2-Oxobutanoate + L-Glutamate (R10991, EC 2.6.1.42). Catalysed by branched-chain amino acid aminotransferase: LO767_02985.
(S)-2-Aminobutanoate <=> gamma-L-Glutamyl-L-2-aminobutyrate. ATP + L-Glutamate + (S)-2-Aminobutanoate <=> ADP + Orthophosphate + gamma-L-Glutamyl-L-2-aminobutyrate (R10993, EC 6.3.2.2). Catalysed by glutamate---cysteine ligase: gshA.
gamma-L-Glutamyl-L-2-aminobutyrate <=> Ophthalmate. ATP + gamma-L-Glutamyl-L-2-aminobutyrate + Glycine <=> ADP + Orthophosphate + Ophthalmate (R10994, EC 6.3.2.3). Catalysed by glutathione synthase: gshB.
H. pylori KDO2-lipid IVA <=> Stearoyl-KDO2-lipid IVA. Octadecanoyl-[acyl-carrier protein] + H. pylori KDO2-lipid IVA <=> Stearoyl-KDO2-lipid IVA + Acyl-carrier protein (R12193, EC 2.3.1.-). Catalysed by Kdo2-lipid IVA lauroyltransferase/acyltransferase: LO767_04405, LO767_16620.
Acyl-[acyl-carrier protein] <=> Acyl phosphate. Acyl-[acyl-carrier protein] + Orthophosphate <=> Acyl phosphate + Acyl-carrier protein (R12240, EC 2.3.1.274). Catalysed by phosphate acyltransferase: plsX (LO767_05450).
Triuret <=> 1-Carboxybiuret. Triuret + H2O <=> 1-Carboxybiuret + Ammonia (R13636, EC 3.5.2.-). Catalysed by triuret hydrolase: LO767_07780.
Acyl-[acyl-carrier protein] + Malonyl-[acyl-carrier protein] <=> 3-Oxoacyl-[acyl-carrier protein] + CO2 + Acyl-carrier protein (R02768, EC 2.3.1.179, 2.3.1.41). Catalysed by 3-oxoacyl-[acyl-carrier-protein] synthase I: fabB; 3-oxoacyl-[acyl-carrier-protein] synthase II: fabF.

Other genes on the map:
ccoN (LO767_09450): cytochrome-c oxidase, cbb3-type subunit I [K00404; EC 7.1.1.9]
ccoO (LO767_09455): cytochrome-c oxidase, cbb3-type subunit II [K00405]
ccoP (LO767_09465): cytochrome-c oxidase, cbb3-type subunit III [K00406]
LO767_09460: cbb3-type cytochrome c oxidase subunit 3 [K00407]
LO767_14045: hypothetical protein [K00407]
petA (LO767_02420): ubiquinol-cytochrome c reductase iron-sulfur subunit [K00411; EC 7.1.1.8]
LO767_02425: cytochrome bc complex cytochrome b subunit [K00412]
LO767_02430: cytochrome c1 [K00413]
cydX (LO767_00715): cytochrome bd-I oxidase subunit CydX [K00424; EC 7.1.1.7]
LO767_15720: fatty acid desaturase [K00507; EC 1.14.19.1]
atpB (LO767_16475): F0F1 ATP synthase subunit A [K02108]
LO767_16465: F0F1 ATP synthase subunit B [K02109]
atpE (LO767_16470): F0F1 ATP synthase subunit C [K02110]
atpA (LO767_16455): F0F1 ATP synthase subunit alpha [K02111; EC 7.1.2.2, 7.2.2.1]
atpD (LO767_16445): F0F1 ATP synthase subunit beta [K02112; EC 7.1.2.2, 7.2.2.1]
LO767_16460: F0F1 ATP synthase subunit delta [K02113]
LO767_16440: F0F1 ATP synthase subunit epsilon [K02114]
atpG (LO767_16450): F0F1 ATP synthase subunit gamma [K02115]
LO767_17495: cytochrome c oxidase assembly protein [K02258]
ctaD (LO767_17500): cytochrome c oxidase subunit I [K02274; EC 7.1.1.9]
coxB (LO767_17505): cytochrome c oxidase subunit II [K02275; EC 7.1.1.9]
LO767_17490: cytochrome c oxidase subunit 3 [K02276; EC 7.1.1.9]
LO767_07565: cytochrome o ubiquinol oxidase subunit III [K02299]
cyoD (LO767_07560): cytochrome o ubiquinol oxidase subunit IV [K02300]
waaC (LO767_02995): lipopolysaccharide heptosyltransferase I [K02841; EC 2.4.99.23]
waaF (LO767_02990): lipopolysaccharide heptosyltransferase II [K02843; EC 2.4.99.24]
LO767_03000: glycosyltransferase family 4 protein [K02844; EC 2.4.1.-]
rfaP (LO767_03005): lipopolysaccharide core heptose(I) kinase RfaP [K02848; EC 2.7.1.235]
LO767_02490: penicillin-binding protein 2 [K03587; EC 3.4.16.4]
mtgA (LO767_15515): monofunctional biosynthetic peptidoglycan transglycosylase [K03814; EC 2.4.99.28]
LO767_01795: NAD(P)/FAD-dependent oxidoreductase [K03885; EC 1.6.5.9]
mrcB (LO767_13270): penicillin-binding protein 1B [K05365; EC 2.4.99.28, 3.4.16.4]
LO767_00745: penicillin-binding protein 1A [K05366; EC 2.4.99.28, 3.4.16.4]
mrdA (LO767_11355): penicillin-binding protein 2 [K05515; EC 3.4.16.4]
LO767_11335: D-alanyl-D-alanine carboxypeptidase [K07258; EC 3.4.16.4]
dacB (LO767_08545): D-alanyl-D-alanine carboxypeptidase/D-alanyl-D-alanine-endopeptidase [K07259; EC 3.4.16.4, 3.4.21.-]
LO767_14135: cache domain-containing protein [K08738]
LO767_16055: c-type cytochrome [K08738]
LO767_01435: fumarylacetoacetate hydrolase family protein [K29029; EC 5.3.2.2]

Name of this pathway: Metabolic pathways - Halopseudomonas aestusnigri
KEGG pathway haes01100

Modules complete in this genome:
Valine/isoleucine biosynthesis, pyruvate => valine / 2-oxobutanoate => isoleucine (M00019)
Serine biosynthesis, glycerate-3P => serine (M00020)
Cysteine biosynthesis, serine => cysteine (M00021)
Shikimate pathway, phosphoenolpyruvate + erythrose-4P => chorismate (M00022)
Tryptophan biosynthesis, chorismate => tryptophan (M00023)
Phenylalanine biosynthesis, chorismate => phenylpyruvate => phenylalanine (M00024)
Riboflavin biosynthesis, plants and bacteria, GTP => riboflavin/FMN/FAD (M00125)
Tetrahydrofolate biosynthesis, GTP => THF (M00126)
Histidine biosynthesis, PRPP => histidine (M00026)
De novo purine biosynthesis, PRPP + glutamine => IMP (M00048)
Adenine ribonucleotide biosynthesis, IMP => ADP,ATP (M00049)
Guanine ribonucleotide biosynthesis, IMP => GDP,GTP (M00050)
Pyrimidine ribonucleotide biosynthesis, UMP => UDP/UTP,CDP/CTP (M00052)
Cytochrome c oxidase, cbb3-type (M00156)
Ectoine biosynthesis, aspartate => ectoine (M00033)
Deoxyribonucleotide biosynthesis, ADP/GDP/CDP/UDP => dATP/dGTP/dCTP/dUTP (M00053)
Tyrosine biosynthesis, chorismate => arogenate => tyrosine (M00040)
beta-Oxidation, acyl-CoA synthesis (M00086)
CMP-KDO biosynthesis, ribulose-5P => CMP-KDO (M00063)
Cytochrome bd ubiquinol oxidase (M00153)
Succinate dehydrogenase, prokaryotes (M00149)
Citrate cycle, first carbon oxidation, oxaloacetate => 2-oxoglutarate (M00010)
Citrate cycle, second carbon oxidation, 2-oxoglutarate => oxaloacetate (M00011)
Glycolysis, core module involving three-carbon compounds (M00002)
Gluconeogenesis, oxaloacetate => fructose-6P (M00003)
PRPP biosynthesis, ribose-5P => PRPP (M00005)
NAD biosynthesis, aspartate => quinolinate => NAD (M00115)
Ubiquinone biosynthesis, prokaryotes, chorismate (+ polyprenyl-PP) => ubiquinol (M00117)
Glutathione biosynthesis, glutamate => glutathione (M00118)
Pentose phosphate pathway, non-oxidative phase, fructose-6P => ribose-5P (M00007)
Entner-Doudoroff pathway, glucose-6P => glyceraldehyde-3P + pyruvate (M00008)
Citrate cycle (TCA cycle, Krebs cycle) (M00009)
Proline biosynthesis, glutamate => proline (M00015)
Lysine biosynthesis, succinyl-DAP pathway, aspartate => lysine (M00016)
Threonine biosynthesis, aspartate => homoserine => threonine (M00018)
Coenzyme A biosynthesis, pantothenate => CoA (M00120)
Heme biosynthesis, plants and bacteria, glutamate => heme (M00121)
Cobalamin biosynthesis, cobyrinate a,c-diamide => cobalamin (M00122)
Biotin biosynthesis, pimeloyl-ACP/CoA => biotin (M00123)
Pyridoxal phosphate biosynthesis, erythrose-4P => pyridoxal-P (M00124)
Cytochrome bc1 complex respiratory unit (M00151)
Cytochrome c oxidase, prokaryotes (M00155)
Benzene degradation, benzene => catechol (M00548)
Glycine cleavage system (M00621)
Cytochrome o ubiquinol oxidase (M00417)
Assimilatory nitrate reduction, nitrate => ammonia (M00531)
Isoleucine biosynthesis, threonine => 2-oxobutanoate => isoleucine (M00570)
Pimeloyl-ACP biosynthesis, BioC-BioH pathway, malonyl-ACP => pimeloyl-ACP (M00572)
Catechol meta-cleavage, catechol => acetyl-CoA / 4-methylcatechol => propanoyl-CoA (M00569)
F-type ATPase, prokaryotes and chloroplasts (M00157)
Phosphate acetyltransferase-acetate kinase pathway, acetyl-CoA => acetate (M00579)
Leucine biosynthesis, 2-oxoisovalerate => 2-oxoisocaproate (M00432)
Fatty acid biosynthesis, initiation (M00082)
Fatty acid biosynthesis, elongation (M00083)
Pyruvate oxidation, pyruvate => acetyl-CoA (M00307)
beta-Oxidation (M00087)
Phosphatidylethanolamine (PE) biosynthesis, PA => PS => PE (M00093)
Arginine biosynthesis, ornithine => arginine (M00844)
Siroheme biosynthesis, glutamyl-tRNA => siroheme (M00846)
Lipoic acid biosynthesis, plants and bacteria, octanoyl-ACP => dihydrolipoyl-E2/H (M00881)
Molybdenum cofactor biosynthesis, GTP => molybdenum cofactor (M00880)
Pyrimidine deoxyribonucleotide biosynthesis, UDP => dTTP (M00938)
Pyrimidine degradation, uracil => 3-hydroxypropanoate (M00939)
UDP-L-FucNAc biosynthesis, UDP-GlcNAc => UDP-L-FucNAc (M00923)
Proline degradation, proline => glutamate (M00970)
Guanine ribonucleotide degradation, GMP => Urate (M00959)
UDP-GlcNAc biosynthesis, prokaryotes, Fru-6P => UDP-GlcNAc (M00909)
Adenine ribonucleotide degradation, AMP => Urate (M00958)
UDP-MurNAc biosynthesis, Fru-6P => UDP-MurNAc (M00995)
UDP-GalNAcA biosynthesis, UDP-GlcNAc => UDP-GalNAcA (M01036)
UDP-MurNAc biosynthesis, anhMurNAc => UDP-MurNAc (M00996)
Methylcitrate cycle (M00982)

Related pathways:
Glycolysis / Gluconeogenesis; Citrate cycle (TCA cycle); Pentose phosphate pathway; Pentose and glucuronate interconversions; Fructose and mannose metabolism; Galactose metabolism; Ascorbate and aldarate metabolism; Fatty acid biosynthesis; Fatty acid degradation; Ubiquinone and other terpenoid-quinone biosynthesis; Oxidative phosphorylation; Arginine biosynthesis; Purine metabolism; Pyrimidine metabolism; Alanine, aspartate and glutamate metabolism; Glycine, serine and threonine metabolism; Monobactam biosynthesis; Cysteine and methionine metabolism; Valine, leucine and isoleucine degradation; Valine, leucine and isoleucine biosynthesis; Lysine biosynthesis; Lysine degradation; Arginine and proline metabolism; Carbapenem biosynthesis; Histidine metabolism; Tyrosine metabolism; Phenylalanine metabolism; Chlorocyclohexane and chlorobenzene degradation; Benzoate degradation; Tryptophan metabolism; Phenylalanine, tyrosine and tryptophan biosynthesis; Novobiocin biosynthesis; beta-Alanine metabolism; Taurine and hypotaurine metabolism; Selenocompound metabolism; Cyanoamino acid metabolism; D-Amino acid metabolism; Glutathione metabolism; Starch and sucrose metabolism; Amino sugar and nucleotide sugar metabolism; Streptomycin biosynthesis; Polyketide sugar unit biosynthesis; Acarbose and validamycin biosynthesis; Lipopolysaccharide biosynthesis; O-Antigen nucleotide sugar biosynthesis; Exopolysaccharide biosynthesis; Peptidoglycan biosynthesis; Teichoic acid biosynthesis; Glycerolipid metabolism; Inositol phosphate metabolism; Glycerophospholipid metabolism; alpha-Linolenic acid metabolism; Pyruvate metabolism; Dioxin degradation; Xylene degradation; Toluene degradation; Chloroalkane and chloroalkene degradation; Naphthalene degradation; Aminobenzoate degradation; Glyoxylate and dicarboxylate metabolism; Nitrotoluene degradation; Propanoate metabolism; Styrene degradation; Butanoate metabolism; C5-Branched dibasic acid metabolism; One carbon pool by folate; Methane metabolism; Carbon fixation by Calvin cycle; Other carbon fixation pathways; Thiamine metabolism; Riboflavin metabolism; Vitamin B6 metabolism; Nicotinate and nicotinamide metabolism; Pantothenate and CoA biosynthesis; Biotin metabolism; Lipoic acid metabolism; Folate biosynthesis; Atrazine degradation; Porphyrin metabolism; Terpenoid backbone biosynthesis; Limonene degradation; Pinene, camphor and geraniol degradation; Nitrogen metabolism; Sulfur metabolism; Caprolactam degradation; Biosynthesis of various plant secondary metabolites; Biosynthesis of unsaturated fatty acids; Biosynthesis of vancomycin group antibiotics
